Tyrosine metabolism in Catenibacterium mitsuokai DSM 15897
Subsystem of AGORA2 Catenibacterium mitsuokai DSM 15897, a genome-scale metabolic model of Catenibacterium mitsuokai DSM 15897, version 2.01. It holds 4 reactions and 8 genes.

1. Arogenate dehydrogenase (NAD+) (L_AROND), EC 1.3.1.43
   L-Arogenate + NAD+ <-> CO2 + NADH + L-tyrosine  (cytosol)
   Genes: 451640.5.1458_24.peg

2. Tyrosine Transaminase (TYRTA), EC 2.6.1.1, 2.6.1.5, 2.6.1.57, 2.6.1.9
   2-Oxoglutarate + L-tyrosine <-> 3-(4-hydroxyphenyl)pyruvate + L-glutamate  (cytosol)
   Genes: 451640.5.1055_21.peg or 451640.5.1283_21.peg or 451640.5.139_16_21.peg or 451640.5.139_16_21.peg or 451640.5.2009_21.peg or 451640.5.2177_21.peg or 451640.5.787_20.peg

3. prephenate dehydrogenase (PPND), EC 1.3.1.12
   NAD+ + Prephenate -> 3-(4-hydroxyphenyl)pyruvate + CO2 + NADH  (cytosol)
   Genes: 451640.5.1458_24.peg

4. PrephenateNADP+ oxidoreductase(decarboxylating) (PPND2), EC 1.3.1.13
   NADP+ + Prephenate -> 3-(4-hydroxyphenyl)pyruvate + CO2 + NADPH  (cytosol)
   Genes: 451640.5.peg.1458